Pentose phosphate pathway in Streptococcus agalactiae FSL F2 338
Subsystem of AGORA2 Streptococcus agalactiae FSL F2 338, a genome-scale metabolic model of Streptococcus agalactiae FSL F2 338, version 2.01. It holds 19 reactions and 34 genes.

- 5-Dehydro-D-gluconate + H+ + NADPH ⇌ D-gluconate + NADP+ in the cytosol. 5-dehydro-D-gluconate reductase (EC 1.1.1.69), encoded by dhuD [WP_000139173.1].
- ATP + 2-deoxy-D-ribose → 2-deoxy-D-ribose 5-phosphate(2-) + ADP + H+ in the cytosol. Deoxyribokinase (EC 2.7.1.15), encoded by SAG0045_RS0101825 or WP_000065858.1.
- 2-deoxy-D-ribose 5-phosphate(2-) ⇌ Acetaldehyde + Glyceraldehyde 3-phosphate in the cytosol. 2-Deoxy-D-ribose-5-phosphate acetaldehyde-lyase (EC 4.1.2.4), encoded by SAG0045_RS0108270.
- 2-Dehydro-3-deoxy-D-gluconate 6-phosphate ⇌ Glyceraldehyde 3-phosphate + Pyruvate in the cytosol. 2-dehydro-3-deoxy-D-gluconate-6-phosphate (EC 4.1.2.14), encoded by 1154803.3.685_1.peg or 1154803.3.875_1.peg.
- Glyceraldehyde 3-phosphate + Sedoheptulose 7-phosphate ⇌ D-Erythrose 4-phosphate + D-Fructose 6-phosphate in the cytosol. Transaldolase (EC 2.2.1.2), encoded by 1154803.3.1133_41.peg.
- Sedoheptulose 1,7-bisphosphate ⇌ Dihydroxyacetone phosphate + D-Erythrose 4-phosphate in the cytosol. Sedoheptulose 1,7-bisphosphate D-glyceraldehyde-3-phosphate-lyase (EC 4.1.2.13), encoded by SAG0045_RS0101785.
- D-Erythrose 4-phosphate + D-xylulose 5-phosphate(2-) ⇌ D-Fructose 6-phosphate + Glyceraldehyde 3-phosphate in the cytosol. Transketolase (EC 2.2.1.1), encoded by 1154803.3.1968_43.peg or 1154803.3.1969_44.peg or 1154803.3.2073_42.peg.
- alpha-D-Ribose 5-phosphate + D-xylulose 5-phosphate(2-) ⇌ Glyceraldehyde 3-phosphate + Sedoheptulose 7-phosphate in the cytosol. Transketolase (EC 2.2.1.1), encoded by 1154803.3.1968_43.peg or 1154803.3.1969_44.peg or 1154803.3.2073_42.peg.
- ATP + Sedoheptulose 7-phosphate → ADP + H+ + Sedoheptulose 1,7-bisphosphate in the cytosol. ATPSedoheptulose 7-phosphate 1-phosphotransferase (EC 2.7.1.11), encoded by SAG0045_RS0103060 or SAG0045_RS0107560.
- 2-Deoxy-D-ribose 1-phosphate ⇌ 2-deoxy-D-ribose 5-phosphate(2-) in the cytosol. 2-Deoxy-D-Ribose 1-Phosphate 1, 5-Phosphomutase Ec:5.4.2.7, encoded by SAG0045_RS0108265 or SAG0045_RS0101185 or WP_000112838.1_B or WP_000077186.1_B or WP_000077186.1_A or SAG0045_RS0101180 or WP_000112838.1_A or SAG0045_RS0109705.
- Sedoheptulose + ATP ⇌ Sedoheptulose 1-phosphate + ADP + H+ in the cytosol. ATP:Sedoheptulose 1-Phosphotransferase (EC 2.7.1.3), encoded by SAG0045_RS0103015.
- alpha-D-Ribose 1-phosphate ⇌ alpha-D-Ribose 5-phosphate in the cytosol. Phosphopentomutase (EC 5.4.2.-, 5.4.2.2, 5.4.2.7), encoded by SAG0045_RS0109705 or WP_000112838.1_A or WP_000077186.1_A or SAG0045_RS0101180 or WP_000077186.1_B or WP_000112838.1_B or SAG0045_RS0101185 or SAG0045_RS0108265.
- ATP + alpha-D-Ribose 5-phosphate ⇌ AMP + H+ + 5-Phospho-alpha-D-ribose 1-diphosphate in the cytosol. Phosphoribosylpyrophosphate Synthetase (EC 2.7.6.1), encoded by SAG0045_RS0110425 or SAG0045_RS0102825.
- alpha-D-Ribose 5-phosphate ⇌ D-ribulose 5-phosphate(2-) in the cytosol. Ribose-5-Phosphate Isomerase (EC 5.3.1.6), encoded by 1154803.3.213_39.peg.
- D-ribulose 5-phosphate(2-) ⇌ D-xylulose 5-phosphate(2-) in the cytosol. Ribulose 5-Phosphate 3-Epimerase (EC 5.1.3.1), encoded by (SAG0045_RS0105585 or WP_000106179.1) or (SAG0045_RS0101095 or WP_000139163.1).
- phosphate + D-xylulose 5-phosphate(2-) → Acetyl phosphate + Glyceraldehyde 3-phosphate + H2O in the cytosol. D-Xylulose 5-phosphate D-glyceraldehyde-3-phosphate-lyase (EC 4.1.2.22), encoded by SAG0045_RS0105780 or WP_001288409.1.
- ATP + D-ribose → ADP + H+ + alpha-D-Ribose 5-phosphate in the cytosol. Ribokinase (EC 2.7.1.15), encoded by SAG0045_RS0101825 or WP_000065858.1.
- ATP + D-ribulose → ADP + H+ + D-ribulose 5-phosphate(2-) in the cytosol. D-Ribulokinase (EC 2.7.1.47), encoded by WP_000280429.1 or SAG0045_RS0106885.
- ATP + D-xylulose → ADP + H+ + D-xylulose 5-phosphate(2-) in the cytosol. Xylulokinase (EC 2.7.1.17), encoded by SAG0045_RS0105800.

Genes: dhuD, SAG0045_RS0101825, WP_000065858.1, SAG0045_RS0108270, 1154803.3.685_1.peg, 1154803.3.875_1.peg, SAG0045_RS0101785, SAG0045_RS0103015, SAG0045_RS0103060, SAG0045_RS0107560, SAG0045_RS0109705, WP_000112838.1_A, WP_000077186.1_A, SAG0045_RS0101180, WP_000077186.1_B, WP_000112838.1_B, SAG0045_RS0101185, SAG0045_RS0108265, SAG0045_RS0110425, SAG0045_RS0102825, WP_000280429.1, SAG0045_RS0106885, SAG0045_RS0105585, WP_000106179.1, SAG0045_RS0101095, WP_000139163.1, 1154803.3.213_39.peg, 1154803.3.1133_41.peg, 1154803.3.1968_43.peg, 1154803.3.1969_44.peg, 1154803.3.2073_42.peg, SAG0045_RS0105780, WP_001288409.1, SAG0045_RS0105800